One subsystem of AGORA2 Salmonella enterica subsp enterica serovar Javiana str CFSAN001992, a genome-scale metabolic model of Salmonella enterica subsp enterica serovar Javiana str CFSAN001992, version 2.01: 7 reactions and 10 genes.

1. Carnityl-CoA dehydratse, EC 4.2.1.149
   L-Carnitinyl-CoA <=> crotonobetainyl-CoA + H2O  (cytosol)
   Genes: SEEJ0720_RS29035 or WP_000004378.1
   MetaNetX MNXR20191

2. 2,3-dihydroxybenzoate adenylate synthase, EC 2.7.7.58
   2,3-Dihydroxybenzoate + ATP + H+ => (2,3-Dihydroxybenzoyl)adenylate + Diphosphate  (cytosol)
   Genes: SEEJ0720_RS31915
   MetaNetX MNXR1543

3. Malonate decarboxylase, EC 4.1.1.89
   Malonate + H+ => Acetate + CO2  (cytosol)
   Genes: WP_000679050.1 and unknown genes
   MetaNetX MNXR8903

4. NADPH protein-disulfide oxidoreductase
   NADP+ + Protein dithiol <=> H+ + NADPH + Protein disulfide  (cytosol)
   Genes: SEEJ0720_RS38830
   MetaNetX MNXR7442

5. Tricarballylate oxidase
   Ubiquinone-8 + Tricarballylate => cis-Aconitate + Ubiquinol-8  (cytosol)
   Genes: SEEJ0720_RS41815 and SEEJ0720_RS41810
   MetaNetX MNXR80843

6. triphosphoribosyl-dephospho-CoA synthase
   ATP + Dephospho-CoA + H+ <=> Adenine + 2-(5-triphosphoribosyl)-3-dephospho-CoA  (cytosol)
   Genes: SEEJ0720_RS30125 or WP_000706208.1

7. Peptide-methionine thioredoxin-disulfide S-oxidoreductase
   H2O + Peptide-L-methionine + Oxidized thioredoxin <=> Peptide-L-methionine (R)-S-oxide + Reduced thioredoxin  (cytosol)
   Genes: SEEJ0720_RS32920
   MetaNetX MNXR85179

Genes: SEEJ0720_RS29035, WP_000004378.1, SEEJ0720_RS31915, WP_000679050.1, SEEJ0720_RS38830, SEEJ0720_RS41815, SEEJ0720_RS41810, SEEJ0720_RS30125, WP_000706208.1, SEEJ0720_RS32920

Subsystem: Others